One subsystem of GCF_916862475 (apachecolab/GEM-Generation-Pipeline), a genome-scale metabolic model of an organism or community that the file does not name: 7 reactions and 8 genes.
The model file names no subsystems; reactions are grouped by the subsystem or pathway that their identifiers have in BiGG, VMH, KEGG or MetaCyc, so a group may be only a fragment of its pathway.

reaction | equation | compartment | EC | gene rule | PMID
Adenosine 5'-phosphosulfate reductase; | Adenosine 5'-phosphosulfate + Reduced thioredoxin -> AMP + 2 H+ + Sulfite + Oxidized thioredoxin | cytosol | 1.8.4.10 | WP_056862725.1 or WP_165699054.1 or WP_228941367.1 | -
FMNH2 dependent monooxygenase  pentanesulfonate | Reduced FMN + O2 + Pentanesulfonate -> FMN C17H19N4O9P + H2O + H+ + Pentanal + Sulfite | cytosol | - | WP_228942961.1 | -
FMNH2 dependent dimethylsulfone monooxygenase | Dimethyl sulfone + 2 Reduced FMN + 2 O2 -> Formaldehyde + 2 FMN C17H19N4O9P + 2 H2O + 5 H+ + Methanesulfonate | cytosol | - | WP_056904840.1 | -
FMNH2 dependent monooxygenase | Reduced FMN + O2 + Taurine -> Aminoacetaldehyde + FMN C17H19N4O9P + H2O + H+ + Sulfite | cytosol | - | WP_228942961.1 | -
Aminoacetaldehyde oxidation | Aminoacetaldehyde + H2O + NAD+ <-> Glycine + 2 H+ + NADH | cytosol | - | WP_228941295.1 | -
MSHAMID | Bimane conjugated mycothiol (mtb) + H2O -> Acetyl-cystine-bimane + 1D-myo-inositol 2-deoxy-D-glucopyranoside | cytosol | - | WP_193662222.1 | -
Mycothiol synthase | Acetyl-CoA + Cys-1D-myo-inositol 2-deoxy-D-glucopyranoside -> CoA + Mycothiol (reduced) | cytosol | - | WP_228942699.1 | -

Genes: WP_228941295.1, WP_056862725.1, WP_165699054.1, WP_228941367.1, WP_228942961.1, WP_056904840.1, WP_193662222.1, WP_228942699.1

Subsystem: Sulfur metabolism